One subsystem of AGORA2 Escherichia coli 2850400, a genome-scale metabolic model of Escherichia coli 2850400, version 2.01: 17 reactions and 23 genes.

1. 5aizc decarboxylase, EC 4.1.1.21
   5-amino-1-(5-phospho-D-ribosyl)imidazole-4-carboxylate + H+ → 5-amino-1-(5-phospho-D-ribosyl)imidazole + CO2  (cytosol)
   Genes: (EC2850400_RS20950 and EC2850400_RS20945) or EC2850400_RS20950 or EC2850400_RS20945

2. 5-Hydroxyisourate amidohydrolase
   5-Hydroxyisourate + H2O ⇌ 5-Hydroxy-2-oxo-4-ureido-2,5-dihydro-1H-imidazole-5-carboxylate + H+  (cytosol)
   Genes: WP_024171878.1 or EC2850400_RS17935

3. Adenosine Deaminase, EC 3.5.4.4
   Adenosine + H2O + H+ → Inosine + Ammonium  (cytosol)
   Genes: EC2850400_RS14820 or WP_001471605.1

4. Purine-Nucleoside Phosphorylase (Inosine), EC 2.4.2.1, 2.4.2.15
   Inosine + phosphate ⇌ Hypoxanthine + alpha-D-Ribose 1-phosphate  (cytosol)
   Genes: EC2850400_RS00735 or WP_000224877.1

5. Purine-Nucleoside Phosphorylase (Deoxyinosine), EC 2.4.2.1, 2.4.2.4
   Deoxyinosine + phosphate ⇌ 2-Deoxy-D-ribose 1-phosphate + Hypoxanthine  (cytosol)
   Genes: EC2850400_RS00735 or WP_000224877.1

6. Purine-Nucleoside Phosphorylase (Deoxyadenosine), EC 2.4.2.1
   2-deoxyadenosine + phosphate ⇌ 2-Deoxy-D-ribose 1-phosphate + Adenine  (cytosol)
   Genes: EC2850400_RS00735 or WP_000224877.1

7. Purine-Nucleoside Phosphorylase (Deoxyguanosine), EC 2.4.2.1, 2.4.2.4
   Deoxyguanosine + phosphate ⇌ 2-Deoxy-D-ribose 1-phosphate + Guanine  (cytosol)
   Genes: EC2850400_RS00735 or WP_000224877.1

8. Guanine Deaminase, EC 3.5.4.3
   Guanine + H2O + H+ → Ammonium + Xanthine  (cytosol)
   Genes: (WP_001295158.1 or EC2850400_RS08850) or (EC2850400_RS14820 or WP_001471605.1)

9. Xanthine phosphoribosyltransferase, reversible, EC 2.4.2.22, 2.4.2.8
   Diphosphate + Xanthosine 5-phosphate ⇌ 5-Phospho-alpha-D-ribose 1-diphosphate + Xanthine  (cytosol)
   Genes: EC2850400_RS22825 or EC2850400_RS22195 or WP_001291990.1

10. Xanthine:NAD+ Oxidoreductase, EC 1.17.1.4
   H2O + NAD+ + Xanthine → H+ + NADH + Urate  (cytosol)
   Genes: EC2850400_RS22095 or (EC2850400_RS08935 and EC2850400_RS08930 and EC2850400_RS08925)

11. Purine-Nucleoside Phosphorylase (Guanosine), EC 2.4.2.1, 2.4.2.15
   Guanosine + phosphate ⇌ Guanine + alpha-D-Ribose 1-phosphate  (cytosol)
   Genes: EC2850400_RS00735 or WP_000224877.1

12. Purine nucleoside:orthophosphate ribosyltransferase
   Nebularine + phosphate ⇌ Purine + alpha-D-Ribose 1-phosphate  (cytosol)
   Genes: WP_000224877.1

13. adenosine hydrolase, EC 3.2.2.8
   Adenosine + H2O → Adenine + D-ribose  (cytosol)
   Genes: EC2850400_RS23290 or EC2850400_RS12045

14. allantoinase, EC 3.5.2.5
   Allantoin + H2O → allantoate + H+  (cytosol)
   Genes: EC2850400_RS21000

15. 5-Nucleotidase (IMP), EC 3.1.3.5, 3.1.3.99
   H2O + IMP → Inosine + phosphate  (cytosol)
   Genes: EC2850400_RS21145

16. ureidoglycolate dehydrogenase, EC 1.1.1.154
   NAD+ + (-)-Ureidoglycolate → H+ + NADH + Oxalureate  (cytosol)
   Genes: (EC2850400_RS20975 or WP_000703894.1) or (WP_000703894.1 or EC2850400_RS20975)

17. (S)-urdglyc[c]:nad[c]P+ oxidoreductase, EC 1.1.1.154
   NADP+ + (-)-Ureidoglycolate ⇌ H+ + NADPH + Oxalureate  (cytosol)
   Genes: (WP_000703894.1 or EC2850400_RS20975) or (EC2850400_RS20975 or WP_000703894.1)

Subsystem: Purine catabolism